output_pathwaytools_IAI1 (PaulineGHG/aucomana): glycolysis I (from glucose 6-phosphate)
Organism: an organism or community that the file does not name
12 reactions and 19 genes.

1. putative enolase/dehydratase (2PGADEHYDRAT-RXN)
   2-phospho-D-glycerate <-> H2O + phosphoenolpyruvate  (cytosol)
   Genes: (ECIAI1_4169) or (ECIAI1_2887) or (ECIAI1_1631)

2. pyruvate kinase I (PEPDEPHOS-RXN)
   phosphoenolpyruvate + ADP + H+ -> pyruvate + ATP  (cytosol)
   Genes: (ECIAI1_1728) or (ECIAI1_1927)

3. phosphoenolpyruvate synthase (PEPSYNTH-RXN)
   H2O + ATP + pyruvate <-> 2 H+ + phosphate + phosphoenolpyruvate + AMP  (cytosol)
   Genes: ECIAI1_1756

4. phosphoglyceromutase 1 (3PGAREARR-RXN)
   2-phospho-D-glycerate <-> 3-phospho-D-glycerate  (cytosol)
   Genes: (ECIAI1_0723) or (ECIAI1_3785)

5. phosphoglycerate kinase (PHOSGLYPHOS-RXN)
   3-phospho-D-glycerate + ATP <-> 3-phospho-D-glyceroyl phosphate + ADP  (cytosol)
   Genes: ECIAI1_3046

6. glyceraldehyde-3-phosphate dehydrogenase C (GAPOXNPHOSPHN-RXN)
   D-glyceraldehyde 3-phosphate + phosphate + NAD+ <-> H+ + 3-phospho-D-glyceroyl phosphate + NADH  (cytosol)
   Genes: (ECIAI1_1843) or (ECIAI1_1411)

7. phosphoglyceromutase 1 (RXN-15513)
   2-phospho-D-glycerate <-> 3-phospho-D-glycerate  (cytosol)
   Genes: (ECIAI1_0723) or (ECIAI1_3785)

8. glucosephosphate isomerase (PGLUCISOM-RXN)
   D-glucopyranose 6-phosphate <-> β-D-fructofuranose 6-phosphate  (cytosol)
   Genes: ECIAI1_4250

9. 6-phosphofructokinase II (6PFRUCTPHOS-RXN)
   ATP + β-D-fructofuranose 6-phosphate -> H+ + ADP + β-D-fructose 1,6-bisphosphate  (cytosol)
   Genes: (ECIAI1_1781) or (ECIAI1_4121)

10. fructose-bisphosphate aldolase class I (F16ALDOLASE-RXN)
   β-D-fructose 1,6-bisphosphate <-> glycerone phosphate + D-glyceraldehyde 3-phosphate  (cytosol)
   Genes: (ECIAI1_2171) or (ECIAI1_3045)

11. triosephosphate isomerase (TRIOSEPISOMERIZATION-RXN)
   D-glyceraldehyde 3-phosphate <-> glycerone phosphate  (cytosol)
   Genes: ECIAI1_4124

12. fructose-1,6-bisphosphatase I (F16BDEPHOS-RXN)
   β-D-fructose 1,6-bisphosphate + H2O -> phosphate + β-D-fructofuranose 6-phosphate  (cytosol)
   Genes: (ECIAI1_4464) or (ECIAI1_4130)

Genes: ECIAI1_4169, ECIAI1_2887, ECIAI1_1631, ECIAI1_0723, ECIAI1_3785, ECIAI1_1781, ECIAI1_4121, ECIAI1_2171, ECIAI1_3045, ECIAI1_4464, ECIAI1_4130, ECIAI1_1843, ECIAI1_1411, ECIAI1_1728, ECIAI1_1927, ECIAI1_1756, ECIAI1_4250, ECIAI1_3046, ECIAI1_4124